One subsystem of 553190.4 (emmamglass/PATHGENN), a genome-scale metabolic model of Gardnerella vaginalis 409-05: 4 reactions and 6 genes.
The model file names no subsystems; reactions are grouped by the subsystem or pathway that their identifiers have in BiGG, VMH, KEGG or MetaCyc, so a group may be only a fragment of its pathway.
Gene identifiers with a prefix, such as gva:HMPREF0424_0678, appear to be sequence matches in KEGG and can belong to other species.

1. Sn-Glycerol-3-Phosphate Phosphohydrolase, EC 3.1.3.21
   Glycerol-3-phosphate + H2O → Glycerol + Phosphate  (cytosol)
   Genes: gva:HMPREF0424_0678 or gom:D7316_01316

2. Phosphatidylglycerol:Membrane-Derived-Oligosaccharide-D-Glucose Glycerophosphotransferase, EC 2.7.8.20
   Diglucosyl-diacylglycerol + Phosphatidylglycerol ⇌ Glycerophosphoglycoglycerolipid + 1,2-Diacyl-sn-glycerol  (cytosol)
   Genes: clj:CLJU_c08770

3. UDPglucose:1,2-diacylglycerol 3-D-glucosyltransferase, EC 2.4.1.157, 2.4.1.336
   UDP-glucose + 1,2-Diacyl-sn-glycerol ⇌ Glcbeta1->3acyl2Gro + UDP  (cytosol)
   Genes: gva:HMPREF0424_1138

4. ATP:1,2-diacylglycerol 3-phosphotransferase, EC 2.7.1.107
   ATP + 1,2-Diacyl-sn-glycerol ⇌ 1,2-diacyl-sn-glycerol 3-phosphate + ADP + H+  (cytosol)
   Genes: bado:BBMN23_0398 or apr:Apre_0330

Subsystem: Glycerolipid metabolism